Methionine metabolism in Mycobacterium tuberculosis H37Rv
Subsystem of Galagan2015 (erolkavvas/iEK1011_materials), a genome-scale metabolic model of Mycobacterium tuberculosis H37Rv. It holds 7 reactions and 6 genes.

1. cystathionine gamma-synthase metB
   OSLHSER + CYS => LLCT + SUCC  (cytoplasm)
   Genes: metB [Rv1079]

2. cystathionine beta-lyase
   LLCT => NH3 + HCYS + PYR  (cytoplasm)
   Genes: MT3443

3. Probable Homocysteine S-Methyltransferase mmuM
   SAM + HCYS => SAH + MET  (cytoplasm)
   Genes: mmuM [Rv2458]

4. methionine synthase (cobalamin-dependent) metH
   0.002 COB_I + THF + MET => 0.001 COB_II + HCYS + MTHF  (cytoplasm)
   Genes: metH [Rv2124c]

5. methionine synthase (cobalamin-dependent) metH
   0.002 COB_I + HCYS + MTHF => 0.001 COB_II + THF + MET  (cytoplasm)
   Genes: metH [Rv2124c]

6. methionine synthase (cobalamin-independent) metE
   HCYS + MTHF <=> THF + MET  (cytoplasm)
   Genes: metE [Rv1133c]

7. aminomethyltransferase gcvT
   SAP + THF => DHLIPOYLPROTEIN + METTHF + NH3  (cytoplasm)
   Genes: gcvT [Rv2211c]

Genes: gcvT, metB, MT3443, mmuM, metH, metE